Cardiolipin Biosynthesis CL(18:1(11Z)/18:3(6Z,9Z,12Z)/20:1(11Z)/22:0) (SMP0081838, PW082854)

Organism: Arabidopsis thaliana
Category: Metabolic

Summary:
Cardiolipin (CL) is an important component of the inner mitochondrial membrane, and it is essential for the optimal function of numerous enzymes that are involved in mitochondrial energy metabolism (Wikipedia). Cardiolipin biosynthesis occurs mainly in the mitochondria. All membrane-localized enzymes are coloured dark green in the image. First, dihydroxyacetone phosphate (or glycerone phosphate) from glycolysis is used by the chloroplastic enzyme glycerol-3-phosphate dehydrogenase [NAD(+)] to synthesize sn-glycerol 3-phosphate. Second, the mitochondrial enzyme glycerol-3-phosphate acyltransferase esterifies an acyl-group to the sn-1 position of sn-glycerol 3-phosphate to form 1-acyl-sn-glycerol 3-phosphate (lysophosphatidic acid or LPA). Third, the enzyme 1-acyl-sn-glycerol-3-phosphate acyltransferase converts LPA into phosphatidic acid (PA or 1,2-diacyl-sn-glycerol 3-phosphate) by esterifying an acyl-group to the sn-2 position of the glycerol backbone. PA is then transferred to the inner mitochondrial membrane to continue cardiolipin synthesis. Fourth, magnesium-dependent phosphatidate cytidylyltransferase catalyzes the conversion of PA into CDP-diacylglycerol. Fifth, CDP-diacylglycerol--glycerol-3-phosphate 3-phosphatidyltransferase synthesizes phosphatidylglycerophosphate (PGP). Sixth, phosphatidylglycerophosphatase and protein-tyrosine phosphatase dephosphorylates PGP to form phosphatidylglycerol (PG). Last, cardiolipin synthase catalyzes the synthesis of cardiolipin by transferring a phosphatidyl group from a second CDP-diacylglycerol to PG. It requires a divalent metal cation cofactor.

Reactions:
1. NADH + Dihydroxyacetone phosphate + Hydrogen Ion => NAD + Glycerol 3-phosphate; enzyme: Glycerol-3-phosphate dehydrogenase [NAD(+)], chloroplastic (DHAPRD)
2. Glycerol 3-phosphate + cis-Vaccenoyl-CoA => Coenzyme A + LPA(18:1(11Z)/0:0); enzyme: glycerol-3-phosphate acyltransferase 1 (GPAT1)
3. gamma-Linolenoyl-CoA + LPA(18:1(11Z)/0:0) => Coenzyme A + PA(18:1(11Z)/18:3(6Z,9Z,12Z)); enzyme: 1-acyl-sn-glycerol-3-phosphate acyltransferase 3 (LPAT3)
4. Transport: PA(18:1(11Z)/18:3(6Z,9Z,12Z)) [Mitochondrial Outer Membrane] => PA(18:1(11Z)/18:3(6Z,9Z,12Z)) [Mitochondrial Inner Membrane]
5. PA(18:1(11Z)/18:3(6Z,9Z,12Z)) + Cytidine triphosphate => Pyrophosphate + CDP-DG(18:1(11Z)/18:3(6Z,9Z,12Z)); enzyme: Phosphatidate cytidylyltransferase 1 (CDS1); EC 2.7.7.41
6. CDP-DG(18:1(11Z)/18:3(6Z,9Z,12Z)) + Glycerol 3-phosphate => PGP(18:1(11Z)/18:3(6Z,9Z,12Z)) + Cytidine monophosphate; enzyme: CDP-diacylglycerol--glycerol-3-phosphate 3-phosphatidyltransferase 1, chloroplastic (PGP1); EC 2.7.8.5
7. PGP(18:1(11Z)/18:3(6Z,9Z,12Z)) + Water => PG(18:1(11Z)/18:3(6Z,9Z,12Z)) + Phosphate; enzyme: Putative dual specificity protein phosphatase DSP8 (AT2G35680)
8. CDP-DG(20:1(11Z)/22:0) + PG(18:1(11Z)/18:3(6Z,9Z,12Z)) => Cytidine monophosphate + CL(18:1(11Z)/18:3(6Z,9Z,12Z)/20:1(11Z)/22:0); enzyme: Cardiolipin synthase (CMP-forming), mitochondrial (CLS)

Linked pathways:
Glycolysis via Dihydroxyacetone phosphate

Proteins:
Cardiolipin synthase (CMP-forming), mitochondrial (CLS, Q93YW7); Phosphatidate cytidylyltransferase 1 (CDS1, O04928); 1-acyl-sn-glycerol-3-phosphate acyltransferase 3 (LPAT3, Q9SYC8); Putative dual specificity protein phosphatase DSP8 (AT2G35680, Q9ZQP1); glycerol-3-phosphate acyltransferase 1 (GPAT1, Q9SHJ5); CDP-diacylglycerol--glycerol-3-phosphate 3-phosphatidyltransferase 1, chloroplastic (PGP1, O80952); Glycerol-3-phosphate dehydrogenase [NAD(+)] 1, chloroplastic (DHAPRD, Q9SCX9)

Metabolites:
CDP-DG(18:1(11Z)/18:3(6Z,9Z,12Z)); CDP-DG(20:1(11Z)/22:0); CL(18:1(11Z)/18:3(6Z,9Z,12Z)/20:1(11Z)/22:0); Coenzyme A; Cytidine monophosphate; Cytidine triphosphate; Dihydroxyacetone phosphate; Glycerol 3-phosphate; Hydrogen Ion; LPA(18:1(11Z)/0:0); NAD; NADH; PA(18:1(11Z)/18:3(6Z,9Z,12Z)); PG(18:1(11Z)/18:3(6Z,9Z,12Z)); PGP(18:1(11Z)/18:3(6Z,9Z,12Z)); Phosphate; Pyrophosphate; Water; cis-Vaccenoyl-CoA; gamma-Linolenoyl-CoA